One subsystem of pul1_transposed_filled_constrained (YahyaFarooqi/AntiGEM), a genome-scale metabolic model of Bacillus subtilis subsp. subtilis str. 168: 7 reactions and 6 genes.
The model file names no subsystems; reactions are grouped by the subsystem or pathway that their identifiers have in BiGG, VMH, KEGG or MetaCyc, so a group may be only a fragment of its pathway.

- 5-Methylcytosine + S-Adenosyl-L-homocysteine + H+ → S-Adenosyl-L-methionine + Cytosine in the cytosol. Cytosine 5 methyltransferase (EC 2.1.1.37), encoded by mtbP [BSU20250]. MetaNetX MNXR97062.
- L-Homoserine + Succinyl-CoA → CoA + O-Succinyl-L-homoserine in the cytosol. Homoserine O-succinyltransferase (EC 2.3.1.46), encoded by metAA [BSU21910]. Rhea 22010, 22011; KEGG R01777; MetaNetX MNXR100741.
- Hydrogen sulfide + O-Succinyl-L-homoserine → L-Homocysteine + Succinate in the cytosol. O succinylhomoserine lyase  H2S (EC 2.5.1.48, 2.5.1.-), encoded by metI [BSU11870]. Rhea 27826, 27827; KEGG R01288; MetaNetX MNXR104382.
- L-Homocysteine + L-Serine → L-Cystathionine + H2O in the cytosol. Cystathionine beta synthase (EC 4.2.1.22), encoded by mccA [BSU27260]. Rhea 10113, 10115; KEGG R01290; MetaNetX MNXR97019.
- L-Cystathionine + H2O → 2-Oxobutanoate + L-Cysteine + Ammonium in the cytosol. Cystathionine g lyase (EC 4.4.1.1), encoded by mccB [BSU27250]. Rhea 14008, 14006; KEGG R01001; MetaNetX MNXR97012.
- 5-Methyltetrahydrofolate + L-Homocysteine → H+ + L-Methionine + 5,6,7,8-Tetrahydrofolate in the cytosol. Methionine synthase (EC 2.1.1.13), encoded by metE [BSU13180]. Rhea 11173, 11175; KEGG R00946; MetaNetX MNXR101481.
- H2O + O-Succinyl-L-homoserine → 2-Oxobutanoate + H+ + Ammonium + Succinate in the cytosol. O succinylhomoserine lyase  elimination   reversible (EC 4.2.99.9, 2.5.1.48), encoded by metI [BSU11870]. KEGG R00999; MetaNetX MNXR104384.

Genes: mccB, mccA, mtbP, metAA, metE, metI

Subsystem: Methionine Metabolism